One subsystem of EMBL GEMs Megasphaera massiliensis NP3, a genome-scale metabolic model of Megasphaera massiliensis NP3: 4 reactions and 4 genes.
The model file names no subsystems; reactions are grouped by the subsystem or pathway that their identifiers have in BiGG, VMH, KEGG or MetaCyc, so a group may be only a fragment of its pathway.

- D-Fructose 1-phosphate <-> Dihydroxyacetone phosphate + D-Glyceraldehyde in the cytosol. D Fructose 1 phosphate D glyceraldehyde 3 phosphate lyase (EC 4.1.2.13), encoded by WP_044504549.1.
- GTP + H+ + D-Mannose 1-phosphate -> GDP-D-mannose + Diphosphate in the cytosol. Mannose 1 phosphate guanylyltransferase (EC 2.7.7.13), encoded by WP_081651743.1.
- H+ [extracellular space] + L-Rhamnose [extracellular space] -> H+ [cytosol] + L-Rhamnose [cytosol]. L-rhamnose transport via proton symport, no gene assigned.
- Nicotinamide adenine dinucleotide + D-Sorbitol -> D-Fructose + H+ + Nicotinamide adenine dinucleotide - reduced in the cytosol. D sorbitol dehydrogenase  D fructose producing (EC 1.1.1.15), encoded by UCI88_RS02260 or WP_081651707.1.

Subsystem: Fructose and mannose metabolism